AGORA2 Bacillus cereus NC7401: Biosynthesis of 12-, 14- and 16-membered macrolides
Organism: Bacillus cereus NC7401
3 reactions and 2 genes.

reaction | equation | compartment | EC | gene rule | PMID
AAGLYMT: S-Adenosyl-L-methionine: Avermectin B2b aglycone methyltransferase | Avermectin B2b aglycone + S-Adenosyl-L-methionine ⇌ S-Adenosyl-L-homocysteine + Avermectin A2b aglycone + H+ | cytosol | - | WP_000428846.1 or BCN_RS06380 | -
AAMT: S-Adenosyl-L-methionine: Avermectin B1a aglycone methyltransferase | Avermectin B1a aglycone + S-Adenosyl-L-methionine ⇌ S-Adenosyl-L-homocysteine + Avermectin A1a aglycone + H+ | cytosol | - | BCN_RS06380 or WP_000428846.1 | -
AAMTHT: S-Adenosyl-L-methionine:  Avermectin B1b aglycone methyltransferase | Avermectin B1b aglycone + S-Adenosyl-L-methionine ⇌ S-Adenosyl-L-homocysteine + Avermectin A1b aglycone + H+ | cytosol | - | BCN_RS06380 or WP_000428846.1 | -